One subsystem of Generated by homology with MetaCyc database (JunGeng/Microbiota-D3), a genome-scale metabolic model of Streptococcus parasanguinis ATCC 15912: 5 reactions and 5 genes.

- L-aspartate 4-semialdehyde + pyruvate → (2S,4S)-4-hydroxy-2,3,4,5-tetrahydrodipicolinate + H+ + H2O in the system. 4-hydroxy-tetrahydrodipicolinate synthase (EC 4.3.3.7), encoded by dapA [WP_041818201.1]. PMID 20503968.
- (2S,4S)-4-hydroxy-2,3,4,5-tetrahydrodipicolinate + NADH-P-OR-NOP + H+ → (S)-2,3,4,5-tetrahydrodipicolinate + NAD(P)+ + H2O in the system. 4-hydroxy-tetrahydrodipicolinate reductase (EC 1.17.1.8), encoded by dapB [WP_013903642.1]. PMID 4378965.
- meso-diaminopimelate + H+ → CO2 + L-lysine in the system. diaminopimelate decarboxylase (EC 4.1.1.20), encoded by HMPREF0833_RS05095 [WP_003008367.1].
- ATP + L-aspartate → ADP + L-aspartyl-4-phosphate in the system. aspartate kinase;aspartokinase (EC 2.7.2.4), encoded by HMPREF0833_RS09740 [WP_013904712.1].
- L-aspartate 4-semialdehyde + NADP+ + phosphate ⇌ L-aspartyl-4-phosphate + NADPH + H+ in the system. aspartate semialdehyde dehydrogenase;aspartate-beta-semialdehyde dehydrogenase;aspartate-semialdehyde dehydrogenase (EC 1.2.1.11), encoded by HMPREF0833_RS02680 [WP_041818205.1].

Subsystem: L-lysine biosynthesis VI